One subsystem of Path2Models BMID000000140370, a genome-scale metabolic model of Starkeya novella (strain ATCC 8093 / DSM 506 / CCM 1077 / IAM 12100 / NBRC 12443 / NCIB 9113): 2 reactions and 2 genes.
The model assigns no subsystems; reactions are grouped by the KEGG pathway of their KEGG reaction, so a group may be only a fragment of its pathway. Arrows are two-way because the pipeline did not curate directions.

1. Glycocholate amidohydrolase, EC 3.5.1.24
   glycocholate + H2O ⇌ glycine + cholate  (intracellular)
   Genes: Snov_3157 or MetaCyc_GCS4_3192_MONOMER
   KEGG R05835

2. Taurocholate amidohydrolase, EC 3.5.1.24
   H2O + Taurocholate ⇌ taurine + cholate  (intracellular)
   Genes: Snov_3157
   KEGG R02797

Genes: Snov_3157, MetaCyc_GCS4_3192_MONOMER

Subsystem: Primary bile acid biosynthesis